868 (emmaatlls/git_repository_emma): Histidine metabolism
Organism: an organism or community that the file does not name
16 reactions and 18 genes.
The model file names no subsystems; reactions are grouped by the subsystem or pathway that their identifiers have in BiGG, VMH, KEGG or MetaCyc, so a group may be only a fragment of its pathway.

- ATP + Alpha-D-Ribose 5-phosphate <-> AMP + H+ + 5-Phospho-alpha-D-ribose 1-diphosphate in the cytosol. Phosphoribosylpyrophosphate synthetase (EC 2.7.6.1), encoded by NCJNGA_01836 or NCJNGA_04858. MetaNetX MNXR103215.
- ATP + 5-Phospho-alpha-D-ribose 1-diphosphate -> Diphosphate + 1-(5-Phosphoribosyl)-ATP in the cytosol. ATP phosphoribosyltransferase (EC 2.4.2.17), encoded by NCJNGA_04902 or (NCJNGA_02266 and NCJNGA_04902). Rhea 18473, 18474; KEGG R01071; MetaNetX MNXR96132.
- H2O + 1-(5-Phosphoribosyl)-ATP -> H+ + Diphosphate + 1-(5-Phosphoribosyl)-AMP in the cytosol. Phosphoribosyl-ATP pyrophosphatase (EC 3.6.1.31), encoded by NCJNGA_04701 or NCJNGA_04702. Rhea 22828, 22829; KEGG R04035; MetaNetX MNXR103155.
- H2O + 1-(5-Phosphoribosyl)-AMP -> 1-(5-Phosphoribosyl)-5-[(5-phosphoribosylamino)methylideneamino]imidazole-4-carboxamide in the cytosol. Phosphoribosyl-AMP cyclohydrolase (EC 3.5.4.19), encoded by NCJNGA_04702. Rhea 20049, 20050; KEGG R04037; MetaNetX MNXR103154.
- 1-(5-Phosphoribosyl)-5-[(5-phosphoribosylamino)methylideneamino]imidazole-4-carboxamide <-> 5-[(5-phospho-1-deoxyribulos-1-ylamino)methylideneamino]-1-(5-phosphoribosyl)imidazole-4-carboxamide in the cytosol. 1-(5-phosphoribosyl)-5-[(5-phosphoribosylamino)methylideneamino)imidazole-4-carboxamide isomerase (EC 5.3.1.16), encoded by NCJNGA_04895. Rhea 15469, 15470; KEGG R04640; MetaNetX MNXR103169.
- L-Glutamine + 5-[(5-phospho-1-deoxyribulos-1-ylamino)methylideneamino]-1-(5-phosphoribosyl)imidazole-4-carboxamide -> 5-Amino-1-(5-Phospho-D-ribosyl)imidazole-4-carboxamide + D-erythro-1-(Imidazol-4-yl)glycerol 3-phosphate + L-Glutamate + H+ in the cytosol. Imidazole-glycerol-3-phosphate synthase (EC 2.4.2.-, 4.1.3.-), encoded by NCJNGA_04894 or NCJNGA_04896 or (NCJNGA_04894 and NCJNGA_04896). Rhea 24793, 24794; KEGG R04558; MetaNetX MNXR100811.
- D-erythro-1-(Imidazol-4-yl)glycerol 3-phosphate -> H2O + 3-(Imidazol-4-yl)-2-oxopropyl phosphate in the cytosol. Imidazoleglycerol-phosphate dehydratase (EC 4.2.1.19), encoded by NCJNGA_04897. Rhea 11040, 11041; KEGG R03457; MetaNetX MNXR100813.
- L-Glutamate + 3-(Imidazol-4-yl)-2-oxopropyl phosphate -> 2-Oxoglutarate + L-Histidinol phosphate in the cytosol. Histidinol-phosphate transaminase (EC 2.6.1.9), encoded by NCJNGA_04898. Rhea 23744, 23745; KEGG R03243; MetaNetX MNXR95852.
- H2O + L-Histidinol phosphate -> L-Histidinol + Phosphate in the cytosol. Histidinol-phosphatase (EC 3.1.3.15), encoded by NCJNGA_05130. Rhea 14465, 14466; KEGG R03013; MetaNetX MNXR100642.
- H2O + L-Histidinol + 2 NAD+ -> 3 H+ + L-Histidine + 2 NADH in the cytosol. Histidinol dehydrogenase, cytosol (EC 1.1.1.23), encoded by NCJNGA_04901. Rhea 20641, 20642; KEGG R01158; MetaNetX MNXR100587.
- L-Histidine -> Ammonium + Urocanate in the cytosol. Histidase r (EC 4.3.1.3), encoded by NCJNGA_02076. Rhea 21232, 21233; KEGG R01168; MetaNetX MNXR100639.
- H2O + Urocanate -> 4-Imidazolone-5-propanoate in the cytosol. Urocanase (EC 4.2.1.49), encoded by NCJNGA_02077. Rhea 13101, 13102; KEGG R02914; MetaNetX MNXR105150.
- 4-Imidazolone-5-propanoate + H2O -> N-Formimidoyl-L-glutamate in the cytosol. Imidazolonepropionase (EC 3.5.2.7), encoded by NCJNGA_02080. Rhea 23660, 23661; KEGG R02288; MetaNetX MNXR100896.
- N-Formimidoyl-L-glutamate + H2O + H+ -> N-Formyl-L-glutamate + Ammonium in the cytosol. N formimino L glutamate inimohydrolase, encoded by NCJNGA_02082.
- N-Formyl-L-glutamate + H2O -> Formate + L-Glutamate + H+ in the cytosol. N Formyl L glutamate amidohydrolase, encoded by NCJNGA_02081.
- H2O + L-Histidinol + 2 NAD+ -> 3 H+ + L-Histidine + 2 NADH in the cytosol. Histidinol dehydrogenase (EC 1.1.1.23), encoded by NCJNGA_04901. Rhea 20641, 20642; KEGG R01158; MetaNetX MNXR100587.